NAD metabolism in Bacillus cereus biovar anthracis str CI
Subsystem of AGORA2 Bacillus cereus biovar anthracis str CI, a genome-scale metabolic model of Bacillus cereus biovar anthracis str CI, version 2.01. It holds 18 reactions and 31 genes.

reaction | equation | compartment | EC | gene rule | PMID
L-aspartate oxidase | L-aspartate + Water + O2 → Hydrogen peroxide + Ammonium + Oxaloacetate | cytosol | 1.4.3.16 | BACI_RS21955 or WP_001138567.1 | -
L-aspartate oxidase | L-aspartate + Fumarate → proton + Iminoaspartate + Succinate | cytosol | 1.4.3.16 | - | -
quinolinate synthase | Dihydroxyacetone phosphate + Iminoaspartate → 2 Water + hydrogenphosphate + quinolinate(2-) | cytosol | 4.1.99.- | 637380.6.4805.peg | -
Nicotinate-Nucleotide Diphosphorylase (Carboxylating) | 2 proton + 5-Phospho-alpha-D-ribose 1-diphosphate + quinolinate(2-) → Carbon dioxide + Nicotinate D-ribonucleotide + Diphosphate | cytosol | 2.4.2.19 | 637380.6.4806.peg | -
Nicotinate-Nucleotide Adenylyltransferase | ATP + proton + Nicotinate D-ribonucleotide → Deamino-NAD+ + Diphosphate | cytosol | 2.7.7.1, 2.7.7.18 | 637380.6.4687.peg | -
NAD synthase (nh3) | ATP + Deamino-NAD+ + Ammonium → AMP + proton + Nicotinamide adenine dinucleotide + Diphosphate | cytosol | 6.3.1.5, 6.3.5.1 | 637380.6.2247.peg | -
Nicotinate-nucleotide dimethylbenzimidazole phosphoribosyltransferase | 5,6-Dimethylbenzimidazole + Nicotinate D-ribonucleotide → N1-(5-Phospho-alpha-D-ribosyl)-5,6-dimethylbenzimidazole + proton + Nicotinate | cytosol | 2.4.2.21 | - | -
NAPRTase | proton + Nicotinate + 5-Phospho-alpha-D-ribose 1-diphosphate → Nicotinate D-ribonucleotide + Diphosphate | cytosol | 2.4.2.11 | WP_000222880.1 or BACI_RS23280 or WP_000938919.1 or BACI_RS03070 or WP_000658369.1 | -
Nicotinate D-Ribonucleotide Phosphohydrolase | Water + Nicotinate D-ribonucleotide → Nicotinate D-ribonucleoside + hydrogenphosphate | cytosol | 3.1.3.-, 3.1.3.5 | BACI_RS20230 or BACI_RS15445 | -
nucleotide phosphatase | proton + Nicotinate + alpha-D-Ribose 1-phosphate ⇌ Nicotinate D-ribonucleoside + hydrogenphosphate | cytosol | 2.4.2.1 | (BACI_RS07560 or BACI_RS28405 or BACI_RS24560 or BACI_RS20160) or (WP_001078449.1 or WP_000110702.1) | -
Nicotinamide-D-Ribonucleotide Amidohydrolase | Water + NMN ⇌ Ammonium + Nicotinate D-ribonucleotide | cytosol | 3.5.1.42 | WP_000768714.1 or WP_000844649.1 or WP_000346241.1 or BACI_RS16130 or BACI_RS14990 or BACI_RS13545 | -
L-aspartate oxidase | L-aspartate + O2 → Hydrogen peroxide + proton + Iminoaspartate | cytosol | 1.4.3.16 | 637380.6.4807.peg | -
NAD Kinase | ATP + Nicotinamide adenine dinucleotide → ADP + proton + Nicotinamide adenine dinucleotide phosphate | cytosol | 2.7.1.23 | BACI_RS06250 | -
NAD kinase (dTTP) | dTTP + Nicotinamide adenine dinucleotide → dTDP + proton + Nicotinamide adenine dinucleotide phosphate | cytosol | 2.7.1.23 | BACI_RS06250 | -
nicotinamide-nucleotide adenylyltransferase | ATP + proton + NMN → Nicotinamide adenine dinucleotide + Diphosphate | cytosol | 2.7.7.1, 2.7.7.18 | BACI_RS21390 | -
NMN phosphatase | ADP + proton + NMN → ATP + N-Ribosylnicotinamide | cytosol | 3.1.3.2 | BACI_RS18700 | -
Purine-Nucleoside Phosphorylase | hydrogenphosphate + N-Ribosylnicotinamide ⇌ proton + Nicotinamide + alpha-D-Ribose 1-phosphate | cytosol | 2.4.2.-, 2.4.2.1 | (BACI_RS20160 or BACI_RS24560 or BACI_RS28405 or BACI_RS07560) or BACI_RS20160 or (WP_001078449.1 or WP_000110702.1) | -
nicotinamidase | Water + Nicotinamide → Nicotinate + Ammonium | cytosol | 3.5.1.19 | BACI_RS11075 or BACI_RS00200 | -

Genes: BACI_RS21955, WP_001138567.1, 637380.6.4807.peg, BACI_RS06250, 637380.6.2247.peg, WP_000222880.1, BACI_RS23280, WP_000938919.1, BACI_RS03070, WP_000658369.1, BACI_RS21390, BACI_RS18700, BACI_RS11075, BACI_RS00200, 637380.6.4687.peg, 637380.6.4806.peg, BACI_RS07560, BACI_RS28405, BACI_RS24560, BACI_RS20160, WP_001078449.1, WP_000110702.1, BACI_RS20230, BACI_RS15445, 637380.6.4805.peg, WP_000768714.1, WP_000844649.1, WP_000346241.1, BACI_RS16130, BACI_RS14990, BACI_RS13545